AGORA2 Gracilibacter sp BRH c7a: Arginine and proline metabolism
Organism: Gracilibacter sp BRH c7a
20 reactions and 23 genes.
Reactions are grouped by the subsystem they have in other AGORA2 strains.

- 5-Deoxyadenosine + H2O => 5-deoxyribose + Adenine in the cytoplasm. 5-deoxyadenosine nuclosidase, no gene assigned.
- trans-Aconitate + S-Adenosyl-L-methionine => E-3-carboxy-2-pentenedioate 6-methyl ester + S-Adenosyl-L-homocysteine in the cytoplasm. Trans-aconitate methyltransferase (EC 2.1.1.144), encoded by Gracilibacter_sp_BRH_c7a.RAST.CDS.1398.
- N(2)-acetyl-L-ornithine + 2-Oxoglutarate <=> 2-acetamido-5-oxopentanoate + L-glutamate in the cytoplasm. acetylornithine transaminase (EC 2.6.1.11), encoded by Gracilibacter_sp_BRH_c7a.RAST.CDS.2784.
- ATP + L-glutamate => ADP + L-Glutamate 5-phosphate in the cytoplasm. glutamate 5-kinase (EC 2.7.2.11), encoded by Gracilibacter_sp_BRH_c7a.RAST.CDS.291 or Gracilibacter_sp_BRH_c7a.RAST.CDS.1855.
- L-Glutamate 5-phosphate + H+ + NADPH <=> L-Glutamate 5-semialdehyde + NADP+ + phosphate in the cytoplasm. Glutamate-5-semialdehyde dehydrogenase, reversible (EC 1.2.1.41), encoded by Gracilibacter_sp_BRH_c7a.RAST.CDS.1856.
- N(2)-acetyl-L-ornithine + L-glutamate <=> N-acetyl-L-glutamate(2-) + Ornithine in the cytoplasm. ornithine transacetylase (EC 2.3.1.35), encoded by Gracilibacter_sp_BRH_c7a.RAST.CDS.2782.
- N-acetyl-L-glutamate(2-) + ATP => N-acetyl-L-gamma-glutamyl phosphate(3-) + ADP in the cytoplasm. acetylglutamate kinase (EC 2.7.2.8), encoded by Gracilibacter_sp_BRH_c7a.RAST.CDS.2783.
- S-Adenosyl-L-methionine + H+ => S-Adenosylmethioninamine + CO2 in the cytoplasm. Adenosylmethionine Decarboxylase (EC 4.1.1.50), encoded by Gracilibacter_sp_BRH_c7a.RAST.CDS.2268.
- 4-Guanidinobutanamide + H2O => 4-Guanidinobutanoate + Ammonium in the cytoplasm. amidase (EC 3.5.1.4), encoded by Gracilibacter_sp_BRH_c7a.RAST.CDS.70.
- H2O + 2-Phenylacetamide => Ammonium + phenylacetate in the cytoplasm. amidase (EC 3.5.1.4), encoded by Gracilibacter_sp_BRH_c7a.RAST.CDS.70.
- Acetamide + H2O => Acetate + Ammonium in the cytoplasm. amidase (EC 3.5.1.4), encoded by Gracilibacter_sp_BRH_c7a.RAST.CDS.70.
- Acrylamide + H2O => acrylate + Ammonium in the cytoplasm. amidase (EC 3.5.1.4), encoded by Gracilibacter_sp_BRH_c7a.RAST.CDS.70.
- L-arginine + H2O => L-citrulline + Ammonium in the cytoplasm. Arginine deiminase (EC 3.5.3.6), encoded by Gracilibacter_sp_BRH_c7a.RAST.CDS.4045.
- L-arginine + H+ => agmatinium(2+) + CO2 in the cytoplasm. arginine decarboxylase (EC 4.1.1.19), encoded by Gracilibacter_sp_BRH_c7a.RAST.CDS.3496 or Gracilibacter_sp_BRH_c7a.RAST.CDS.2991.
- agmatinium(2+) + H2O => Putrescine + Urea in the cytoplasm. agmatinase (EC 3.5.3.11), encoded by Gracilibacter_sp_BRH_c7a.RAST.CDS.1383.
- 2-Oxoglutarate + erythro-4-hydroxy-L-glutamate(1-) => 4-hydroxy-2-oxoglutarate(2-) + L-glutamate in the cytoplasm. L-Erythro-4-Hydroxyglutamate:2-Oxoglutarate Aminotransferase (EC 2.6.1.1), encoded by Gracilibacter_sp_BRH_c7a.RAST.CDS.179 or Gracilibacter_sp_BRH_c7a.RAST.CDS.44 or Gracilibacter_sp_BRH_c7a.RAST.CDS.2704 or Gracilibacter_sp_BRH_c7a.RAST.CDS.2792 or Gracilibacter_sp_BRH_c7a.RAST.CDS.1109 or Gracilibacter_sp_BRH_c7a.RAST.CDS.340.
- 5-Methylthioadenosine + phosphate => 5-Methylthio-5-deoxy-D-ribose 1-phosphate + Adenine in the cytoplasm. 5-Methylthioadenosine Phosphorylase (EC 2.4.2.28), encoded by Gracilibacter_sp_BRH_c7a.RAST.CDS.629.
- 5-Methylthio-5-deoxy-D-ribose 1-phosphate <=> 5-Methylthio-5-deoxy-D-ribulose 1-phosphate in the cytoplasm. 5-Methylthioribose-1-Phosphate Isomerase (EC 5.3.1.23), encoded by Gracilibacter_sp_BRH_c7a.RAST.CDS.628.
- NADP+ + L-proline <=> 1-Pyrroline-5-carboxylate + 2 H+ + NADPH in the cytoplasm. L-ProlineNADP+ 5-oxidoreductase (EC 1.5.1.2), encoded by Gracilibacter_sp_BRH_c7a.RAST.CDS.1854 or Gracilibacter_sp_BRH_c7a.RAST.CDS.292.
- NAD+ + L-proline => 1-Pyrroline-5-carboxylate + 2 H+ + NADH in the cytoplasm. L-ProlineNAD+ 5-Oxidoreductase (EC 1.5.1.2, 1.5.99.8), encoded by Gracilibacter_sp_BRH_c7a.RAST.CDS.292 or Gracilibacter_sp_BRH_c7a.RAST.CDS.1854.

Genes: Gracilibacter_sp_BRH_c7a.RAST.CDS.2783, Gracilibacter_sp_BRH_c7a.RAST.CDS.1398, Gracilibacter_sp_BRH_c7a.RAST.CDS.2784, Gracilibacter_sp_BRH_c7a.RAST.CDS.2268, Gracilibacter_sp_BRH_c7a.RAST.CDS.1383, Gracilibacter_sp_BRH_c7a.RAST.CDS.70, Gracilibacter_sp_BRH_c7a.RAST.CDS.4045, Gracilibacter_sp_BRH_c7a.RAST.CDS.3496, Gracilibacter_sp_BRH_c7a.RAST.CDS.2991, Gracilibacter_sp_BRH_c7a.RAST.CDS.179, Gracilibacter_sp_BRH_c7a.RAST.CDS.44, Gracilibacter_sp_BRH_c7a.RAST.CDS.2704, Gracilibacter_sp_BRH_c7a.RAST.CDS.2792, Gracilibacter_sp_BRH_c7a.RAST.CDS.1109, Gracilibacter_sp_BRH_c7a.RAST.CDS.340, Gracilibacter_sp_BRH_c7a.RAST.CDS.1856, Gracilibacter_sp_BRH_c7a.RAST.CDS.291, Gracilibacter_sp_BRH_c7a.RAST.CDS.1855, Gracilibacter_sp_BRH_c7a.RAST.CDS.629, Gracilibacter_sp_BRH_c7a.RAST.CDS.628, Gracilibacter_sp_BRH_c7a.RAST.CDS.2782, Gracilibacter_sp_BRH_c7a.RAST.CDS.1854, Gracilibacter_sp_BRH_c7a.RAST.CDS.292